AGORA2 Bacillus cereus IS195: Bile acid metabolism
Organism: Bacillus cereus IS195
3 reactions and 30 genes.

- Glycodeoxycholic Acid + Water → deoxycholic acid + Glycine + proton in the extracellular space. Glycodeoxycholate hydrolysis by bile salt hydrolase (EC 3.5.1.24), encoded by IGQ_RS06370 or IGQ_RS13320 or WP_000750677.1 or IGQ_RS26430 or WP_000402952.1 or IGQ_RS26300 or WP_001022197.1 or WP_000475617.1 or IGQ_RS15940 or WP_000797228.1 or IGQ_RS28110 or WP_000135297.1 or WP_000726517.1 or IGQ_RS06600 or WP_000499502.1 or IGQ_RS04430 or IGQ_RS13095 or WP_002080739.1 or IGQ_RS25615 or WP_000540610.1 or IGQ_RS20585 or WP_000755998.1 or WP_000501729.1 or WP_001240643.1 or WP_000848939.1 or WP_000403930.1 or WP_033679042.1 or IGQ_RS15115.
- 3alpha,7alpha,12alpha,24-Tetrahydroxy-5beta-cholestanoyl-CoA + Nicotinamide adenine dinucleotide ⇌ 3alpha,7alpha,12alpha-trihydroxy-24-oxo-5beta-cholestan-26-oyl-CoA(4-) + proton + Nicotinamide adenine dinucleotide - reduced in the cytosol. rxn03289, encoded by IGQ_RS05420 or WP_000486346.1.
- Water + Taurodeoxycholic acid → deoxycholic acid + Taurine in the extracellular space. Taurodeoxycholate hydrolysis by bile salt hydrolase (EC 3.5.1.24), encoded by IGQ_RS28110 or WP_000135297.1 or IGQ_RS15940 or WP_000797228.1 or WP_001022197.1 or WP_000475617.1 or WP_000750677.1 or WP_000402952.1 or IGQ_RS26300 or IGQ_RS26430 or IGQ_RS13320 or IGQ_RS06370 or WP_000848939.1 or WP_001240643.1 or IGQ_RS15115 or WP_033679042.1 or WP_000403930.1 or IGQ_RS20585 or WP_000501729.1 or WP_000755998.1 or WP_002080739.1 or IGQ_RS13095 or WP_000540610.1 or IGQ_RS25615 or IGQ_RS06600 or WP_000726517.1 or IGQ_RS04430 or WP_000499502.1.

Genes: IGQ_RS06370, IGQ_RS13320, WP_000750677.1, IGQ_RS26430, WP_000402952.1, IGQ_RS26300, WP_001022197.1, WP_000475617.1, IGQ_RS15940, WP_000797228.1, IGQ_RS28110, WP_000135297.1, WP_000726517.1, IGQ_RS06600, WP_000499502.1, IGQ_RS04430, IGQ_RS13095, WP_002080739.1, IGQ_RS25615, WP_000540610.1, IGQ_RS20585, WP_000755998.1, WP_000501729.1, WP_001240643.1, WP_000848939.1, WP_000403930.1, WP_033679042.1, IGQ_RS15115, IGQ_RS05420, WP_000486346.1